Arginine biosynthesis - Asticcacaulis sp. MM231
KEGG pathway astm00220
Organism: Asticcacaulis sp. MM231 (Prokaryotes > Bacteria > Alphaproteobacteria > Asticcacaulis)
Derived from the reference map by orthology, which does not show that the pathway is active here.
Only part of this genome's gene assignments is listed here.
Class: Metabolism > Amino acid metabolism

## Ornithine biosynthesis, glutamate => ornithine (module M00028, complete in this genome)
(1) L-Glutamate => N-Acetyl-L-glutamate. Reaction R00259.
(2) N-Acetyl-L-glutamate => N-Acetyl-L-glutamate 5-phosphate. ATP + N-Acetyl-L-glutamate <=> ADP + N-Acetyl-L-glutamate 5-phosphate (R02649, EC 2.7.2.8). Catalysed by acetylglutamate kinase: argB (MMA231_01153).
(3) N-Acetyl-L-glutamate 5-phosphate => N-Acetyl-L-glutamate 5-semialdehyde. N-Acetyl-L-glutamate 5-semialdehyde + Orthophosphate + NADP+ <=> N-Acetyl-L-glutamate 5-phosphate + NADPH + H+ (R03443, EC 1.2.1.38). Catalysed by N-acetyl-gamma-glutamyl-phosphate reductase: argC (MMA231_02001).
(4) N-Acetyl-L-glutamate 5-semialdehyde => N-Acetylornithine. N-Acetylornithine + 2-Oxoglutarate <=> N-Acetyl-L-glutamate 5-semialdehyde + L-Glutamate (R02283, EC 2.6.1.11). Catalysed by acetylornithine/N-succinyldiaminopimelate aminotransferase: argD (MMA231_00455).
(5) N-Acetylornithine => L-Ornithine. Reaction R00669 or R02282.

## Arginine biosynthesis, ornithine => arginine (module M00844, complete in this genome)
(1) Carbamoyl phosphate + L-Ornithine => L-Citrulline. Carbamoyl phosphate + L-Ornithine <=> Orthophosphate + L-Citrulline (R01398, EC 2.1.3.3). Catalysed by ornithine carbamoyltransferase: argF (MMA231_00456).
(2) L-Citrulline + L-Aspartate => N-(L-Arginino)succinate. ATP + L-Citrulline + L-Aspartate <=> AMP + Diphosphate + N-(L-Arginino)succinate (R01954, EC 6.3.4.5). Catalysed by argininosuccinate synthase: argG_2 (MMA231_00223).
(3) N-(L-Arginino)succinate => L-Arginine + Fumarate. N-(L-Arginino)succinate <=> Fumarate + L-Arginine (R01086, EC 4.3.2.1). Catalysed by argininosuccinate lyase: argH (MMA231_00404).

## Ornithine-ammonia cycle (module M00978, partly present)
(1) Ammonia => L-Glutamine. ATP + L-Glutamate + Ammonia <=> ADP + Orthophosphate + L-Glutamine (R00253, EC 6.3.1.2). Catalysed by glutamine synthetase: puuA_1 (MMA231_01534), puuA_2 (MMA231_01547), glnA (MMA231_01844).
(2) L-Glutamine => Carbamoyl phosphate. 2 ATP + L-Glutamine + HCO3- + H2O <=> 2 ADP + Orthophosphate + L-Glutamate + Carbamoyl phosphate (R00575, EC 6.3.5.5). Catalysed by carbamoyl-phosphate synthase large subunit: carB (MMA231_00811); carbamoyl-phosphate synthase small subunit: carA (MMA231_00812).
(3) Carbamoyl phosphate => L-Citrulline. Reaction R01398 (argF), as in step 1 of module M00844.
(4) L-Citrulline => N-(L-Arginino)succinate. Reaction R01954 (argG_2), as in step 2 of module M00844.
(5) N-(L-Arginino)succinate => L-Arginine. Reaction R01086 (argH), as in step 3 of module M00844.
(6) L-Arginine => CO2 + Ammonia. Reaction R13308.

## Further reactions
L-Glutamate <=> Ammonia. L-Glutamate + NAD+ + H2O <=> 2-Oxoglutarate + Ammonia + NADH + H+ (R00243, EC 1.4.1.2). Catalysed by glutamate dehydrogenase: gdhB (MMA231_00161).
Ammonia <=> Carbamoyl phosphate. ATP + Ammonia + HCO3- <=> ADP + Carbamoyl phosphate + H2O (R00150, EC 2.7.2.2). Catalysed by carbamate kinase: arcC1 (MMA231_03699).
L-Glutamine => Ammonia. L-Glutamine + H2O <=> L-Glutamate + Ammonia (R00256, EC 3.5.1.2, 6.3.5.5). Catalysed by glutaminase: glsA (MMA231_02426); carbamoyl-phosphate synthase large subunit: carB; carbamoyl-phosphate synthase small subunit: carA; phosphoribosylformylglycinamidine synthase subunit PurQ / glutaminase: purQ (MMA231_01438).

## Modules complete in this genome
Ornithine biosynthesis, glutamate => ornithine (M00028)
Arginine biosynthesis, ornithine => arginine (M00844)
